AGORA2 Helicobacter pylori PeCan18: Alanine and aspartate metabolism
Organism: Helicobacter pylori PeCan18
10 reactions and 10 genes.
Reactions are grouped by the subsystem they have in other AGORA2 strains.

reaction | equation | compartment | EC | gene rule | PMID
ALAD_L: L-alanine dehydrogenase | L-alanine + Water + Nicotinamide adenine dinucleotide → proton + Nicotinamide adenine dinucleotide - reduced + Ammonium + Pyruvate | cytoplasm | 1.4.1.1 | 1163742.3.1413.peg | -
ALAR: Alanine Racemase | L-alanine ⇌ D-alanine | cytoplasm | 5.1.1.1 | 1163742.3.952.peg | -
ALAALA: D-alanine--D-alanine ligase (EC 6.3.2.4) | 2 D-alanine + ATP → ADP + D-Alanyl-D-alanine + proton + hydrogenphosphate | cytoplasm | 6.3.2.4 | - | -
DAAD: D-Amino acid dehydrogenase | D-alanine + Flavin adenine dinucleotide oxidized + Water → Flavin adenine dinucleotide reduced + Ammonium + Pyruvate | cytoplasm | 1.4.99.1 | HPPC18_RS04575 | -
ARGSL: Argininosuccinate Lyase | N(omega)-(L-Arginino)succinate ⇌ L-arginine + Fumarate | cytoplasm | 4.3.2.1 | 1163742.3.1131_25.peg | -
ASPNH4Li: L Aspartate ammonia ligase ADP forming, irreversible | L-aspartate + ATP + Ammonium → ADP + L-asparagine + proton + hydrogenphosphate | cytoplasm | - | WP_001196097.1 | -
HAGAT: L-Asparagine:hydroxylamine gamma-aspartyltransferase | L-asparagine + proton + Hydroxylamine ⇌ L-Aspartylhydroxamate + Ammonium | cytoplasm | - | WP_000117414.1 | -
r0127: L-Asparagine Amidohydrolase / Cyanoamino Acid Metabolism / Nitrogen Metabolism Ec:3.5.1.1 Ec:3.5.1.38 | L-asparagine + Water → L-aspartate + Ammonium | cytoplasm | 3.5.1.38 | 1163742.3.724_15.peg | -
ASPT: L-aspartase | L-aspartate → Fumarate + Ammonium | cytoplasm | 4.3.1.1 | HPPC18_RS03115 or WP_001217485.1 | -
ASPTA: Aspartate Transaminase | 2-Oxoglutarate + L-aspartate ⇌ L-glutamate + Oxaloacetate | cytoplasm | 2.6.1.1 | 1163742.3.669.peg | -

Genes: 1163742.3.1413.peg, 1163742.3.952.peg, 1163742.3.1131_25.peg, WP_001196097.1, HPPC18_RS03115, WP_001217485.1, 1163742.3.669.peg, HPPC18_RS04575, WP_000117414.1, 1163742.3.724_15.peg